Lactobacillus plantarum strain Nizo2494 (Tjmoutinho/Lactobacillus): Glycerophospholipid metabolism
Organism: Lactiplantibacillus plantarum
10 reactions and 11 genes.
The model file names no subsystems; reactions are grouped by the subsystem or pathway that their identifiers have in BiGG, VMH, KEGG or MetaCyc, so a group may be only a fragment of its pathway.

reaction | equation | compartment | EC | gene rule | PMID
sn-Glycero-3-phosphocholine glycerophosphohydrolase | H2O + Glycerophosphocholine -> H+ + Glycerol-3-phosphate + Choline | cytosol | 3.1.4.2, 3.1.4.46 | 1590_._205_._peg_._1499 or 1590_._205_._peg_._211 or 1590_._205_._peg_._2589 | -
sn-Glycerol-3-phosphate:oxygen 2-oxidoreductase | O2 + Glycerol-3-phosphate -> H2O2 + Glycerone-phosphate | cytosol | 1.1.3.21 | 1590_._205_._peg_._1213 | -
sn-Glycerol-3-phosphate:NADP+ 2-oxidoreductase | NADP + Glycerol-3-phosphate <-> NADPH + H+ + Glycerone-phosphate | cytosol | 1.1.1.94 | 1590_._205_._peg_._3071 or 1590_._205_._peg_._3071 | -
sn-Glycerol-3-phosphate:NAD+ 2-oxidoreductase | NAD + Glycerol-3-phosphate <-> NADH + H+ + Glycerone-phosphate | cytosol | 1.1.1.8, 1.1.1.94 | 1590_._205_._peg_._3071 or 1590_._205_._peg_._3071 | -
Acyl-CoA:glycerone-phosphate O-acyltransferase | Glycerone-phosphate + Acyl-CoA <-> CoA + Acylglycerone phosphate | cytosol | 2.3.1.42 | 1590_._205_._peg_._2623 | -
CTP:sn-glycerol-3-phosphate cytidylyltransferase | CTP + Glycerol-3-phosphate <-> PPi + CDPglycerol | cytosol | 2.7.7.39 | 1590_._205_._peg_._1147 or 1590_._205_._peg_._717 | -
ATP:choline phosphotransferase | ATP + Choline <-> ADP + H+ + Phosphocholine | cytosol | 2.7.1.32 | 1590_._205_._peg_._66 | -
CTP:ethanolamine-phosphate cytidylyltransferase | CTP + Phosphoethanolamine <-> PPi + CDPethanolamine | cytosol | 2.7.7.14 | 1590_._205_._peg_._253 | -
sn-Glycero-3-phosphoethanolamine glycerophosphohydrolase | H2O + Glycerophosphoethanolamine -> H+ + Glycerol-3-phosphate + Aminoethanol | cytosol | 3.1.4.2, 3.1.4.46 | 1590_._205_._peg_._1499 or 1590_._205_._peg_._211 or 1590_._205_._peg_._2589 | -
ethanolamine ammonia-lyase (acetaldehyde-forming) | Aminoethanol -> NH3 + Acetaldehyde | cytosol | 4.3.1.7 | 1590_._205_._peg_._2800 | -

Genes: 1590_._205_._peg_._2800, 1590_._205_._peg_._1213, 1590_._205_._peg_._3071, 1590_._205_._peg_._1499, 1590_._205_._peg_._211, 1590_._205_._peg_._2589, 1590_._205_._peg_._253, 1590_._205_._peg_._66, 1590_._205_._peg_._2623, 1590_._205_._peg_._1147, 1590_._205_._peg_._717